One subsystem of iYali_411 (rhto-GEM), a genome-scale metabolic model of Yarrowia lipolytica: 33 reactions and 18 genes.

reaction | equation | compartment | EC | gene rule | PMID
mitochondrial alcohol dehydrogenase | acetaldehyde + H+ + NADH => ethanol + NAD | mitochondrion | 1.1.1.1 | YALI0A15147g or YALI0A16379g or YALI0D25630g or YALI0E07766g or YALI0E17787g | 12499363
aldehyde dehydrogenase (2-methylbutanol, NAD) | 2-methylbutanal + H+ + NADH => 2-methylbutanol + NAD | cytoplasm | 1.1.1.-, 1.1.1.1, 1.1.1.284 | YALI0A15147g or YALI0A16379g or YALI0D25630g or YALI0E07766g or YALI0E17787g or YALI0F09603g | 12702265
aldehyde dehydrogenase (2-methylbutanol, NAD) | 2-methylbutanal + H+ + NADH => 2-methylbutanol + NAD | mitochondrion | 1.1.1.1 | YALI0A15147g or YALI0A16379g or YALI0D25630g or YALI0E07766g or YALI0E17787g | 12499363
aldehyde dehydrogenase (2-phenylethanol, NAD) | H+ + NADH + phenylacetaldehyde => 2-phenylethanol + NAD | cytoplasm | 1.1.1.-, 1.1.1.1, 1.1.1.284 | YALI0A15147g or YALI0A16379g or YALI0D25630g or YALI0E07766g or YALI0E17787g or YALI0F09603g | 12702265
aldehyde dehydrogenase (2-phenylethanol, NAD) | H+ + NADH + phenylacetaldehyde => 2-phenylethanol + NAD | mitochondrion | 1.1.1.1 | YALI0A15147g or YALI0A16379g or YALI0D25630g or YALI0E07766g or YALI0E17787g | 12499363
aldehyde dehydrogenase (3-aminopropanal, NAD) | H2O + NAD + 3-aminopropanal => beta-alanine + 2 H+ + NADH | cytoplasm | 1.2.1.3 | YALI0C03025g or YALI0D07942g or YALI0E00264g or YALI0F04444g | 12586697
aldehyde dehydrogenase (isoamyl alcohol, NAD) | 3-methylbutanal + H+ + NADH => isoamylol + NAD | cytoplasm | 1.1.1.-, 1.1.1.1, 1.1.1.284 | YALI0A15147g or YALI0A16379g or YALI0D25630g or YALI0E07766g or YALI0E17787g or YALI0F09603g | 12702265
aldehyde dehydrogenase (isoamyl alcohol, NAD) | 3-methylbutanal + H+ + NADH => isoamylol + NAD | mitochondrion | 1.1.1.1 | YALI0A15147g or YALI0A16379g or YALI0D25630g or YALI0E07766g or YALI0E17787g | 12499363
aldehyde dehydrogenase (isobutyl alcohol, NAD) | H+ + isobutyraldehyde + NADH => isobutanol + NAD | cytoplasm | 1.1.1.-, 1.1.1.1, 1.1.1.284 | YALI0A15147g or YALI0A16379g or YALI0D25630g or YALI0E07766g or YALI0E17787g or YALI0F09603g | 12702265
aldehyde dehydrogenase (isobutyl alcohol, NAD) | H+ + isobutyraldehyde + NADH => isobutanol + NAD | mitochondrion | 1.1.1.1 | YALI0A15147g or YALI0A16379g or YALI0D25630g or YALI0E07766g or YALI0E17787g | 12499363
aldehyde dehydrogenase (phenylacetaldehyde, NAD) | H2O + NAD + phenylacetaldehyde => 2 H+ + NADH + phenylacetic acid | cytoplasm | 1.2.1.3 | YALI0C03025g or YALI0D07942g or YALI0E00264g or YALI0F04444g | 8801420
aldehyde dehydrogenase (tryptophol, NAD) | H+ + indol-3-ylacetaldehyde + NADH => NAD + tryptophol | cytoplasm | 1.1.1.-, 1.1.1.1, 1.1.1.284 | YALI0A15147g or YALI0A16379g or YALI0D25630g or YALI0E07766g or YALI0E17787g or YALI0F09603g | 12702265
aldehyde dehydrogenase (tryptophol, NAD) | H+ + indol-3-ylacetaldehyde + NADH => NAD + tryptophol | mitochondrion | 1.1.1.1 | YALI0A15147g or YALI0A16379g or YALI0D25630g or YALI0E07766g or YALI0E17787g | 12499363
formaldehyde dehydrogenase | formaldehyde + glutathione + NAD => H+ + NADH + S-formylglutathione | cytoplasm | 1.1.1.-, 1.1.1.1, 1.1.1.284 | YALI0F09603g | -
succinate-semialdehyde dehydrogenase (NADP) | H2O + NADP(+) + succinic semialdehyde => 2 H+ + NADPH + succinate | cytoplasm | 1.2.1.16 | YALI0F26191g | 11031268
2-aminoadipate transaminase | 2-oxoadipic acid + L-glutamate <=> 2-oxoglutarate + L-2-aminoadipate | cytoplasm | 2.6.1.39, 2.6.1.57, 2.6.1.7 | YALI0E08360g or YALI0E20977g or YALI0E28787g | 10714900, 19342587
aspartate transaminase | 2-oxoglutarate + L-aspartate <=> L-glutamate + oxaloacetate | cytoplasm | 2.6.1.1 | YALI0B02178g or YALI0F29337g | 1859361
histidinol-phosphate transaminase | 3-(imidazol-4-yl)-2-oxopropyl dihydrogen phosphate + L-glutamate => 2-oxoglutarate + L-histidinol phosphate | cytoplasm | 2.6.1.9 | YALI0E01254g | -
L-erythro-4-hydroxyglutamate:2-oxoglutarate aminotransferase | 2-oxoglutarate + erythro-4-hydroxy-L-glutamic acid => L-glutamate + 4-hydroxy-2-oxoglutarate | cytoplasm | 2.6.1.1 | YALI0B02178g or YALI0F29337g | -
phenylalanine transaminase | 2-oxoglutarate + L-phenylalanine <=> keto-phenylpyruvate + L-glutamate | cytoplasm | 2.6.1.39, 2.6.1.57 | YALI0E20977g | 9491082, 9491083
phenylalanine transaminase | L-phenylalanine + pyruvate <=> keto-phenylpyruvate + L-alanine | cytoplasm | 2.6.1.57, 2.6.1.7 | YALI0C05258g | 9491082, 9491083
tryptophan transaminase | keto-phenylpyruvate + L-tryptophan => indole-3-pyruvate + L-phenylalanine | cytoplasm | 2.6.1.57, 2.6.1.7 | YALI0C05258g | 9491082, 9491083
tyrosine transaminase | 3-(4-hydroxyphenyl)pyruvate + L-alanine <=> L-tyrosine + pyruvate | cytoplasm | 2.6.1.57, 2.6.1.7 | YALI0C05258g | 9491082, 9491083
tyrosine transaminase | 3-(4-hydroxyphenyl)pyruvate + L-glutamate <=> 2-oxoglutarate + L-tyrosine | cytoplasm | 2.6.1.39, 2.6.1.57 | YALI0E20977g | 9491082, 9491083
tryptophan transaminase | 2-oxoglutarate + L-tryptophan => indole-3-pyruvate + L-glutamate | cytoplasm | 2.6.1.39, 2.6.1.57 | YALI0E20977g | 9491082, 9491083
alcohol dehydrogenase (ethanol to acetaldehyde) | ethanol + NAD => acetaldehyde + H+ + NADH | cytoplasm | 1.1.1.1 | YALI0A15147g or YALI0A16379g or YALI0D25630g or YALI0E07766g or YALI0E17787g | 12702265
alcohol dehydrogenase, (acetaldehyde to ethanol) | acetaldehyde + H+ + NADH => ethanol + NAD | cytoplasm | 1.1.1.1 | YALI0A15147g or YALI0A16379g or YALI0D25630g or YALI0E07766g or YALI0E17787g | 12499363
acetaldehyde dehydrogenase | acetaldehyde + H2O + NAD => acetate + H+ + NADH | cytoplasm | 1.2.1.3 | YALI0C03025g or YALI0D07942g or YALI0E00264g or YALI0F04444g | -
aspartate transaminase | L-glutamate + oxaloacetate => 2-oxoglutarate + L-aspartate | mitochondrion | 2.6.1.1 | YALI0B02178g or YALI0F29337g | 1482685
L-erythro-4-hydroxyglutamate:2-oxoglutarate aminotransferase | 2-oxoglutarate + erythro-4-hydroxy-L-glutamic acid => L-glutamate + 4-hydroxy-2-oxoglutarate | mitochondrion | 2.6.1.1 | YALI0B02178g or YALI0F29337g | -
aspartate transaminase | 2-oxoglutarate + L-aspartate <=> L-glutamate + oxaloacetate | peroxisome | 2.6.1.1 | YALI0B02178g or YALI0F29337g | 9288922
tyrosine transaminase | 3-(4-hydroxyphenyl)pyruvate + L-glutamate => 2-oxoglutarate + L-tyrosine | peroxisome | 2.6.1.1 | YALI0B02178g or YALI0F29337g | -
L-erythro-4-hydroxyglutamate:2-oxoglutarate aminotransferase | 2-oxoglutarate + erythro-4-hydroxy-L-glutamic acid => 4-hydroxy-2-oxoglutarate + L-glutamate | peroxisome | 2.6.1.1 | YALI0B02178g or YALI0F29337g | -

Subsystem: Tyrosine metabolism